Path2Models BMID000000140700: Alanine, aspartate and glutamate metabolism
Organism: Burkholderia pseudomallei (strain K96243)
30 reactions and 73 genes.
The model assigns no subsystems; reactions are grouped by the KEGG pathway of their KEGG reaction, so a group may be only a fragment of its pathway. Arrows are two-way because the pipeline did not curate directions.

1. 5-phosphoribosylamine:diphosphate phospho-alpha-D-ribosyltransferase (glutamate-amidating), EC 2.4.2.14
   H2O + L-glutamine zwitterion + 5-phosphoribosyl diphosphate ⇌ diphosphate(3-) + 5-phosphonato-D-ribosylaminium(1-) + L-glutamate  (intracellular)
   Genes: BPSS1692 or MetaCyc_GJNI_5262_MONOMER

2. hydrogen-carbonate:L-glutamine amido-ligase (ADP-forming, carbamate-phosphorylating), EC 6.3.5.5
   H2O + 2 ATP + L-glutamine zwitterion + bicarbonate ⇌ 2 H(+) + carbamoyl phosphate(2-) + 2 ADP + L-glutamate + phosphate  (intracellular)
   Genes: BPSL1349 or BPSL1351 or MetaCyc_GJNI_1379_MONOMER or MetaCyc_GJNI_1381_MONOMER

3. carbamoyl-phosphate:L-aspartate carbamoyltransferase, EC 2.1.3.2
   H(+) + N-carbamoyl-L-aspartate(2-) + phosphate ⇌ carbamoyl phosphate(2-) + L-aspartate(1-)  (intracellular)
   Genes: BPSL2690 or BPSS1203 or MetaCyc_GJNI_4765_MONOMER or MetaCyc_GJNI_2763_MONOMER

4. IMP:L-aspartate ligase (GDP-forming), EC 6.3.4.4
   H(+) + IMP(2-) + L-aspartate(1-) + GTP ⇌ 2 H(+) + GDP(2-) + N(6)-(1,2-dicarboxylatoethyl)-AMP(4-) + phosphate  (intracellular)
   Genes: BPSL1524 or MetaCyc_GJNI_1562_MONOMER

5. N6-(1,2-dicarboxyethyl)AMP AMP-lyase (fumarate-forming), EC 4.3.2.2
   AMP + fumarate(2-) ⇌ N(6)-(1,2-dicarboxylatoethyl)-AMP(4-)  (intracellular)
   Genes: BPSL2928 or MetaCyc_GJNI_3005_MONOMER

6. L-aspartate:L-glutamine amido-ligase (AMP-forming), EC 6.3.5.4
   H2O + ATP + L-glutamine zwitterion + L-aspartate(1-) ⇌ H(+) + diphosphate(3-) + AMP + L-asparagine zwitterion + L-glutamate  (intracellular)
   Genes: BPSL0682 or BPSS0163 or BPSS0677 or BPSL1448 or BPSS2060 or BPSL3158 or BPSL3159 or MetaCyc_GJNI_4228_MONOMER or MetaCyc_GJNI_3695_MONOMER or MetaCyc_GJNI_696_MONOMER

7. L-Asparagine amidohydrolase, EC 3.5.1.1, 3.5.1.38, 3.5.5.4
   NH4(+) + L-aspartate(1-) ⇌ L-asparagine zwitterion + H2O  (intracellular)
   Genes: BPSL1448 or BPSS2060 or BPSL0682 or BPSS0163 or BPSS0677 or MetaCyc_GJNI_4873_MONOMER or MetaCyc_GJNI_5637_MONOMER or MetaCyc_GJNI_1486_MONOMER

8. L-aspartate:ammonia ligase (AMP-forming), EC 6.3.1.1, 6.3.5.4
   H(+) + diphosphate(3-) + AMP + L-asparagine zwitterion ⇌ NH4(+) + ATP + L-aspartate(1-)  (intracellular)
   Genes: BPSL0682 or BPSL1448 or BPSS0163 or BPSS0677 or BPSS2060 or MetaCyc_GJNI_4228_MONOMER or MetaCyc_GJNI_3695_MONOMER or MetaCyc_GJNI_696_MONOMER

9. L-Aspartic acid:oxygen oxidoreductase (deaminating), EC 1.4.3.15, 1.4.3.16, 1.4.3.2
   H2O + dioxygen + L-aspartate(1-) ⇌ NH4(+) + hydrogen peroxide + oxaloacetate  (intracellular)
   Genes: BPSL0914

10. L-Alanine:NAD+ oxidoreductase (deaminating), EC 1.4.1.1
   H2O + L-alanine zwitterion + NAD(+) ⇌ H(+) + NADH(2-) + NH4(+) + pyruvate  (intracellular)
   Genes: BPSS1090 or BPSL1476 or MetaCyc_GJNI_4652_MONOMER

11. Succinate-semialdehyde:NAD+ oxidoreductase, EC 1.2.1.16, 1.2.1.24
   2 H(+) + NADH(2-) + succinate(2-) ⇌ 4-oxobutanoate + H2O + NAD(+)  (intracellular)
   Genes: BPSL1654 or BPSS0280

12. L-glutamate:NAD+ oxidoreductase (transaminating), EC 1.4.1.14
   H(+) + NADH(2-) + 2-oxoglutarate + L-glutamine zwitterion ⇌ NAD(+) + 2 L-glutamate  (intracellular)
   Genes: BPSL3158 or BPSL3159 or BPSL2925 or BPSL0682 or BPSS0163 or BPSS0677 or MetaCyc_GJNI_2966_MONOMER

13. L-Alanine:2-oxoglutarate aminotransferase, EC 2.6.1.2
   pyruvate + L-glutamate ⇌ 2-oxoglutarate + L-alanine zwitterion  (intracellular)
   Genes: BPSL1476 or BPSS1090 or MetaCyc_GJNI_1513_MONOMER

14. L-Glutamate:NADP+ oxidoreductase (transaminating), EC 1.4.1.13
   H(+) + 2-oxoglutarate + L-glutamine zwitterion + NADPH ⇌ NADP(+) + 2 L-glutamate  (intracellular)
   Genes: BPSL3158 or BPSL3159 or BPSL2925 or BPSL0682 or BPSS0163 or BPSS0677 or MetaCyc_GJNI_2966_MONOMER or MetaCyc_GJNI_3243_MONOMER

15. L-glutamate:NAD+ oxidoreductase (deaminating), EC 1.4.1.2, 1.4.1.3, 1.4.1.4
   H2O + NAD(+) + L-glutamate ⇌ H(+) + NADH(2-) + NH4(+) + 2-oxoglutarate  (intracellular)
   Genes: BPSL2925 or BPSL3158 or BPSL3159

16. L-Glutamate:NADP+ oxidoreductase (deaminating), EC 1.4.1.13, 1.4.1.2, 1.4.1.3, 1.4.1.4
   H2O + NADP(+) + L-glutamate ⇌ H(+) + NH4(+) + 2-oxoglutarate + NADPH  (intracellular)
   Genes: BPSL2925 or BPSL3158 or BPSL3159 or MetaCyc_GJNI_2966_MONOMER or MetaCyc_GJNI_3243_MONOMER or MetaCyc_GJNI_3002_MONOMER

17. 4-aminobutanoate:2-oxoglutarate aminotransferase, EC 2.6.1.19
   4-oxobutanoate + L-glutamate ⇌ 4-aminobutanoate + 2-oxoglutarate  (intracellular)
   Genes: BPSS0281 or MetaCyc_GJNI_3815_MONOMER

18. 4-aminobutyrate transaminase (pyruvate dependent), EC 2.6.1.-, 2.6.1.96
   4-oxobutanoate + L-alanine zwitterion ⇌ 4-aminobutanoate + pyruvate  (intracellular)
   Genes: BPSS0281

19. L-Alanine:glyoxylate aminotransferase, EC 2.6.1.44
   pyruvate + glycine ⇌ L-alanine zwitterion + glyoxylate  (intracellular)
   Genes: BPSL1476 or BPSS1090

20. L-alanine:oxaloacetate aminotransferase, EC 2.6.1.12
   pyruvate + L-aspartate(1-) ⇌ L-alanine zwitterion + oxaloacetate  (intracellular)
   Genes: BPSL1476 or BPSS1090

21. L-Aspartate:2-oxoglutarate aminotransferase, EC 2.6.1.1
   oxaloacetate + L-glutamate ⇌ 2-oxoglutarate + L-aspartate(1-)  (intracellular)
   Genes: BPSL1476 or MetaCyc_GJNI_5784_MONOMER

22. L-Citrulline:L-aspartate ligase (AMP-forming), EC 6.3.4.5
   H(+) + diphosphate(3-) + AMP + (N(omega)-L-arginino)succinate(1-) ⇌ L-citrulline zwitterion + ATP + L-aspartate(1-)  (intracellular)
   Genes: BPSL0298 or BPSL1721 or MetaCyc_GJNI_1757_MONOMER or MetaCyc_GJNI_306_MONOMER

23. L-Glutamate:ammonia ligase (ADP-forming), EC 6.3.1.2
   H(+) + L-glutamine zwitterion + ADP + phosphate ⇌ NH4(+) + ATP + L-glutamate  (intracellular)
   Genes: BPSL2318 or BPSL2336 or BPSS0469 or BPSS0628 or MetaCyc_GJNI_4018_MONOMER or MetaCyc_GJNI_2392_MONOMER or MetaCyc_GJNI_2373_MONOMER

24. L-Glutamine amidohydrolase, EC 1.4.1.13, 1.4.7.1, 3.5.1.2, 3.5.1.38, 4.3.3.6, 6.3.5.4, 6.3.5.5
   H2O + L-glutamine zwitterion ⇌ NH4(+) + L-glutamate  (intracellular)
   Genes: BPSS0628 or BPSL2318 or BPSL2336 or BPSS0469 or MetaCyc_GJNI_4228_MONOMER or MetaCyc_GJNI_2966_MONOMER or MetaCyc_GJNI_3695_MONOMER or MetaCyc_GJNI_4178_MONOMER or MetaCyc_GJNI_696_MONOMER or MetaCyc_GJNI_1379_MONOMER or MetaCyc_GJNI_1381_MONOMER or MetaCyc_GJNI_3243_MONOMER or MetaCyc_GJNI_3244_MONOMER

25. (S)-1-pyrroline-5-carboxylate:NAD+ oxidoreductase, EC 1.5.1.-, 1.5.1.12
   2 H2O + (S)-1-pyrroline-5-carboxylate + NAD(+) ⇌ H(+) + NADH(2-) + L-glutamate  (intracellular)
   Genes: BPSL3389

26. (S)-1-pyrroline-5-carboxylate:NADP+ oxidoreductase, EC 1.5.1.12
   2 H2O + (S)-1-pyrroline-5-carboxylate + NADP(+) ⇌ H(+) + NADPH + L-glutamate  (intracellular)
   Genes: BPSL3389 or MetaCyc_GJNI_3487_MONOMER

27. L-glutamine:D-fructose-6-phosphate isomerase (deaminating), EC 2.6.1.16
   L-glutamine zwitterion + beta-D-fructofuranose 6-phosphate(2-) ⇌ 2-ammonio-2-deoxy-D-glucopyranose 6-phosphate(1-) + L-glutamate  (intracellular)
   Genes: BPSL0312 or BPSL1312 or BPSS2009 or MetaCyc_GJNI_5585_MONOMER or MetaCyc_GJNI_320_MONOMER or MetaCyc_GJNI_1341_MONOMER

28. Carbon-dioxide:ammonia ligase (ADP-forming,carbamate-phosphorylating), EC 6.3.4.16
   3 H(+) + carbamoyl phosphate(2-) + 2 ADP + phosphate ⇌ CO(2) + NH4(+) + H2O + 2 ATP  (intracellular)
   Genes: BPSL1745

29. Succinate-semialdehyde:NADP+ oxidoreductase, EC 1.2.1.16, 1.2.1.79
   2 H(+) + succinate(2-) + NADPH ⇌ 4-oxobutanoate + H2O + NADP(+)  (intracellular)
   Genes: BPSL1654 or BPSS0280 or MetaCyc_GJNI_3814_MONOMER or MetaCyc_GJNI_1688_MONOMER

30. 2-(Nomega-L-arginino)succinate arginine-lyase (fumarate-forming), EC 4.3.2.1
   L-argininium(1+) + fumarate(2-) ⇌ (N(omega)-L-arginino)succinate(1-)  (intracellular)
   Genes: BPSL1006 or BPSL1715 or BPSL1720 or BPSL2214 or MetaCyc_GJNI_1751_MONOMER or MetaCyc_GJNI_1756_MONOMER or MetaCyc_GJNI_2265_MONOMER or MetaCyc_GJNI_1025_MONOMER